One subsystem of AGORA2 Helicobacter pylori Hp H 24c, a genome-scale metabolic model of Helicobacter pylori Hp H 24c, version 2.01: 15 reactions and 17 genes.
Reactions are grouped by the subsystem they have in other AGORA2 strains.

reaction | equation | compartment | EC | gene rule | PMID
O3-acetyl-L-serine:pyrazole 1-(2-amino-2-carboxyethyl)transferase | O-Acetyl-L-serine + Pyrazole ⇌ Acetate + beta-Pyrazol-1-ylalanine + proton | cytoplasm | - | WP_000858415.1 | -
L-2-amino-3-oxobutanoate decarboxylation (spontaneous) | L-2-amino-3-oxobutanoic acid + proton → ammonioacetone + Carbon dioxide | cytoplasm | 1.1.1.381 | WP_000690602.1 or AYS49_RS03430 | -
aspartate kinase, irreversible | L-aspartate + ATP → 4-Phospho-L-aspartate + ADP | cytoplasm | - | 992095.3.1296.peg | -
aspartate-semialdehyde dehydrogenase | L-Aspartate 4-semialdehyde + Nicotinamide adenine dinucleotide phosphate + hydrogenphosphate ⇌ 4-Phospho-L-aspartate + proton + Nicotinamide adenine dinucleotide phosphate - reduced | cytoplasm | 1.2.1.11 | 992095.3.1258_2.peg | -
choline dehydrogenase | Choline + Nicotinamide adenine dinucleotide → betaine aldehyde + proton + Nicotinamide adenine dinucleotide - reduced | cytoplasm | 1.1.1.-, 1.1.1.1 | AYS49_RS07935 or AYS49_RS04330 | -
homoserine dehydrogenase (NADH) | L-homoserine + Nicotinamide adenine dinucleotide ⇌ L-Aspartate 4-semialdehyde + proton + Nicotinamide adenine dinucleotide - reduced | cytoplasm | 1.1.1.3 | 992095.3.1193.peg | -
homoserine dehydrogenase (NADPH) | L-homoserine + Nicotinamide adenine dinucleotide phosphate ⇌ L-Aspartate 4-semialdehyde + proton + Nicotinamide adenine dinucleotide phosphate - reduced | cytoplasm | 1.1.1.3 | 992095.3.1193.peg | -
homoserine kinase | ATP + L-homoserine → ADP + proton + O-phosphonato-L-homoserine(2-) | cytoplasm | 2.7.1.39 | 992095.3.480_6.peg | -
Threonine Synthase | Water + O-phosphonato-L-homoserine(2-) → hydrogenphosphate + L-threonine | cytoplasm | 4.2.3.1 | 992095.3.189.peg | -
O-carbamoyl-L-serine ammonia-lyase (decarboxylating; pyruvate-forming) | Water + proton + O-Carbamoyl-L-serine ⇌ Carbon dioxide + 2 Ammonium + Pyruvate | cytoplasm | - | WP_000146041.1 | -
3-Phospho-D-glycerateNAD+ 2-oxidoreductase | 3-Phospho-D-glycerate + Nicotinamide adenine dinucleotide ⇌ 3-phosphonatooxypyruvate(3-) + proton + Nicotinamide adenine dinucleotide - reduced | cytoplasm | 1.1.1.95 | 992095.3.187.peg or 992095.3.954.peg | -
Phosphoserine Transaminase | 3-phosphonatooxypyruvate(3-) + L-glutamate → 2-Oxoglutarate + O-Phospho-L-serine | cytoplasm | 2.6.1.52 | 992095.3.811_2.peg | -
Phosphoserine Phosphatase (L-Serine) | Water + O-Phospho-L-serine → hydrogenphosphate + L-serine | cytoplasm | 3.1.3.3 | 992095.3.725_4.peg | -
L-Serine hydro-lyase (adding homocysteine) | Hydrogen sulfide + L-serine → L-cysteine + Water | cytoplasm | - | AYS49_RS00915 | -
Glycine Hydroxymethyltransferase, Reversible | L-serine + 5,6,7,8-Tetrahydrofolate ⇌ Glycine + Water + 5,10-Methylenetetrahydrofolate | cytoplasm | 2.1.2.1 | 992095.3.270.peg | -

Genes: WP_000858415.1, WP_000690602.1, AYS49_RS03430, 992095.3.1258_2.peg, 992095.3.1296.peg, AYS49_RS07935, AYS49_RS04330, AYS49_RS00915, 992095.3.270.peg, 992095.3.1193.peg, 992095.3.480_6.peg, WP_000146041.1, 992095.3.187.peg, 992095.3.954.peg, 992095.3.811_2.peg, 992095.3.725_4.peg, 992095.3.189.peg

Subsystem: Glycine, serine, alanine, and threonine metabolism